A KEGG organism pathway
Organism: Staphylococcus lugdunensis N920143 (Prokaryotes > Bacteria > Bacilli > Staphylococcus)
Genes are placed on KEGG's reference pathway by orthology. The organism may not use every step.

## Reaction sequence 1
1. beta-D-Glucose 6-phosphate => D-Glucono-1,5-lactone 6-phosphate. beta-D-Glucose 6-phosphate + NADP+ <=> D-Glucono-1,5-lactone 6-phosphate + NADPH + H+ (R02736, EC 1.1.1.363, 1.1.1.49). Catalysed by glucose-6-phosphate 1-dehydrogenase: zwf (SLUG_14060). Alternatively: beta-D-Glucose 6-phosphate + NAD+ <=> D-Glucono-1,5-lactone 6-phosphate + NADH + H+ (R10907, EC 1.1.1.363). Catalysed by glucose-6-phosphate 1-dehydrogenase: zwf.
2. D-Glucono-1,5-lactone 6-phosphate => 6-Phospho-D-gluconate. D-Glucono-1,5-lactone 6-phosphate + H2O <=> 6-Phospho-D-gluconate (R02035, EC 3.1.1.31). Catalysed by 6-phosphogluconolactonase: SLUG_10450.
3. 6-Phospho-D-gluconate => D-Ribulose 5-phosphate. 6-Phospho-D-gluconate + NADP+ <=> D-Ribulose 5-phosphate + CO2 + NADPH + H+ (R01528, EC 1.1.1.44). Catalysed by 6-phosphogluconate dehydrogenase: gnd (SLUG_14020). Alternatively: 6-Phospho-D-gluconate + NAD+ <=> D-Ribulose 5-phosphate + CO2 + NADH + H+ (R10221, EC 1.1.1.343). Catalysed by 6-phosphogluconate dehydrogenase: gnd.
4. D-Ribulose 5-phosphate <=> D-Xylulose 5-phosphate (R01529, EC 5.1.3.1). Catalysed by ribulose-phosphate 3-epimerase: SLUG_16810.
5. From the product of step 3: D-Ribulose 5-phosphate <=> D-Ribose 5-phosphate. D-Ribose 5-phosphate <=> D-Ribulose 5-phosphate (R01056, EC 5.3.1.6). Catalysed by ribose 5-phosphate isomerase A: SLUG_06960.
6. D-Ribose 5-phosphate + D-Xylulose 5-phosphate <=> Sedoheptulose 7-phosphate + D-Glyceraldehyde 3-phosphate. Sedoheptulose 7-phosphate + D-Glyceraldehyde 3-phosphate <=> D-Ribose 5-phosphate + D-Xylulose 5-phosphate (R01641, EC 2.2.1.1). Catalysed by transketolase: SLUG_15560.
7. Sedoheptulose 7-phosphate + D-Glyceraldehyde 3-phosphate <=> D-Erythrose 4-phosphate + D-Fructose 6-phosphate (R08575, EC 2.2.1.2). Catalysed by transaldolase: SLUG_11530.
8. D-Erythrose 4-phosphate + D-Xylulose 5-phosphate <=> D-Fructose 6-phosphate + D-Glyceraldehyde 3-phosphate. D-Fructose 6-phosphate + D-Glyceraldehyde 3-phosphate <=> D-Erythrose 4-phosphate + D-Xylulose 5-phosphate (R01067, EC 2.2.1.1). Catalysed by transketolase: SLUG_15560.
9. D-Fructose 6-phosphate <=> alpha-D-Glucose 6-phosphate. alpha-D-Glucose 6-phosphate <=> D-Fructose 6-phosphate (R13199, EC 5.3.1.9). Catalysed by glucose-6-phosphate isomerase: SLUG_18890.
10. alpha-D-Glucose 6-phosphate <=> beta-D-Glucose 6-phosphate (R02739, EC 5.3.1.9). Catalysed by glucose-6-phosphate isomerase: SLUG_18890.

## Reaction sequence 2
1. D-Ribulose 5-phosphate + Formaldehyde <=> D-arabino-Hex-3-ulose 6-phosphate (R05338, EC 4.1.2.43). Catalysed by 3-hexulose-6-phosphate synthase: SLUG_22330.
2. D-arabino-Hex-3-ulose 6-phosphate <=> D-Fructose 6-phosphate (R05339, EC 5.3.1.27). Catalysed by 6-phospho-3-hexuloisomerase: SLUG_22320.
3. D-Fructose 6-phosphate => D-Fructose 1,6-bisphosphate. ATP + D-Fructose 6-phosphate <=> ADP + D-Fructose 1,6-bisphosphate (R00756, EC 2.7.1.11). Catalysed by 6-phosphofructokinase 1: pfkA (SLUG_12290).
4. D-Fructose 1,6-bisphosphate <=> D-Glyceraldehyde 3-phosphate. D-Fructose 1,6-bisphosphate <=> Glycerone phosphate + D-Glyceraldehyde 3-phosphate (R01068, EC 4.1.2.13). Catalysed by fructose-bisphosphate aldolase, class I: fda (SLUG_03830); fructose-bisphosphate aldolase, class II: SLUG_09420.

## Further reactions
* 2-Dehydro-3-deoxy-6-phospho-D-gluconate <=> D-Glyceraldehyde 3-phosphate + Pyruvate (R05605, EC 4.1.2.14). Catalysed by 2-dehydro-3-deoxyphosphogluconate aldolase / (4S)-4-hydroxy-2-oxoglutarate aldolase: SLUG_01320.
* D-Ribose 5-phosphate <=> 5-Phospho-alpha-D-ribose 1-diphosphate. ATP + D-Ribose 5-phosphate <=> AMP + 5-Phospho-alpha-D-ribose 1-diphosphate (R01049, EC 2.7.6.1). Catalysed by ribose-phosphate pyrophosphokinase: prs (SLUG_23080).
* 2-Dehydro-3-deoxy-D-gluconate => 2-Dehydro-3-deoxy-6-phospho-D-gluconate. ATP + 2-Dehydro-3-deoxy-D-gluconate <=> ADP + 2-Dehydro-3-deoxy-6-phospho-D-gluconate (R01541, EC 2.7.1.45). Catalysed by 2-dehydro-3-deoxygluconokinase: SLUG_01310.
* D-Fructose 1,6-bisphosphate => D-Fructose 6-phosphate. D-Fructose 1,6-bisphosphate + H2O <=> D-Fructose 6-phosphate + Orthophosphate (R00762, EC 3.1.3.11). Catalysed by fructose-1,6-bisphosphatase III: SLUG_04900.
* alpha-D-Glucose 6-phosphate <=> beta-D-Fructose 6-phosphate (R02740, EC 5.3.1.9). Catalysed by glucose-6-phosphate isomerase: SLUG_18890.
* D-Gluconic acid => 6-Phospho-D-gluconate. ATP + D-Gluconic acid <=> ADP + 6-Phospho-D-gluconate (R01737, EC 2.7.1.12). Catalysed by gluconokinase: gntK (SLUG_05050).
* D-Ribose <=> D-Ribose 5-phosphate. ATP + D-Ribose <=> ADP + D-Ribose 5-phosphate (R01051, EC 2.7.1.15). Catalysed by ribokinase: SLUG_02900.
* alpha-D-Ribose 1-phosphate <=> D-Ribose 5-phosphate (R01057, EC 5.4.2.2, 5.4.2.7). Catalysed by phosphoglucomutase: SLUG_05090; phosphopentomutase: drm (SLUG_09290).
* 2-Deoxy-D-ribose 1-phosphate <=> 2-Deoxy-D-ribose 5-phosphate (R02749, EC 5.4.2.7). Catalysed by phosphopentomutase: drm.
* 2-Deoxy-D-ribose 5-phosphate <=> D-Glyceraldehyde 3-phosphate. 2-Deoxy-D-ribose 5-phosphate <=> D-Glyceraldehyde 3-phosphate + Acetaldehyde (R01066, EC 4.1.2.4). Catalysed by deoxyribose-phosphate aldolase: deoC1 (SLUG_09270).
* Deoxyribose <=> 2-Deoxy-D-ribose 5-phosphate. 2-Deoxy-D-ribose 5-phosphate + ADP <=> Deoxyribose + ATP (R02750, EC 2.7.1.15). Catalysed by ribokinase: SLUG_02900.

The pathway described above: Pentose phosphate pathway - Staphylococcus lugdunensis N920143
KEGG pathway sln00030
Class: Metabolism > Carbohydrate metabolism

## Modules complete in this genome
* Formaldehyde assimilation, ribulose monophosphate pathway (M00345)
* Pentose phosphate pathway (Pentose phosphate cycle) (M00004)
* PRPP biosynthesis, ribose-5P => PRPP (M00005)
* Pentose phosphate pathway, oxidative phase, glucose-6P => ribulose-5P (M00006)
* Pentose phosphate pathway, non-oxidative phase, fructose-6P => ribose-5P (M00007)
* Pentose phosphate pathway, archaea, fructose-6P => ribose-5P (M00580)
